A KEGG organism pathway
Organism: Pseudomonas sp. HS6 (Prokaryotes > Bacteria > other Gammaproteobacteria > Pseudomonas)
Projected from a reference pathway through KEGG orthologs, so not all of it need apply to this organism.

Reactions
1D-myo-Inositol 3-phosphate => myo-Inositol. 1D-myo-Inositol 3-phosphate + H2O <=> myo-Inositol + Orthophosphate (R01187, EC 3.1.3.25). Catalysed by myo-inositol-1(or 4)-monophosphatase: JJN09_13055.
Inositol 1-phosphate => myo-Inositol. Inositol 1-phosphate + H2O <=> myo-Inositol + Orthophosphate (R01185, EC 3.1.3.25). Catalysed by myo-inositol-1(or 4)-monophosphatase: JJN09_13055.
3-Oxopropanoate => Acetyl-CoA. 3-Oxopropanoate + CoA + NAD+ <=> Acetyl-CoA + CO2 + NADH + H+ (R00705, EC 1.2.1.18, 1.2.1.27). Catalysed by malonate-semialdehyde dehydrogenase (acetylating) / methylmalonate-semialdehyde dehydrogenase: JJN09_03855, JJN09_15020.
3-Oxopropanoate => Acetyl-CoA. 3-Oxopropanoate + CoA + NADP+ <=> Acetyl-CoA + CO2 + NADPH + H+ (R00706, EC 1.2.1.18). Catalysed by malonate-semialdehyde dehydrogenase (acetylating) / methylmalonate-semialdehyde dehydrogenase: JJN09_03855, JJN09_15020.
Glycerone phosphate => D-Glyceraldehyde 3-phosphate. D-Glyceraldehyde 3-phosphate <=> Glycerone phosphate (R01015, EC 5.3.1.1). Catalysed by triosephosphate isomerase (TIM): JJN09_03480.
myo-Inositol 4-phosphate => myo-Inositol. myo-Inositol 4-phosphate + H2O <=> myo-Inositol + Orthophosphate (R01186, EC 3.1.3.25). Catalysed by myo-inositol-1(or 4)-monophosphatase: JJN09_13055.

Name of this pathway: Inositol phosphate metabolism - Pseudomonas sp. HS6
KEGG pathway pshs00562
Class: Metabolism > Carbohydrate metabolism
